Microbial metabolism in diverse environments - Pseudomonas sessilinigenes (part 2 of 3)
KEGG pathway psep01120
Organism: Pseudomonas sessilinigenes (Prokaryotes > Bacteria > other Gammaproteobacteria > Pseudomonas)
Genes are placed on KEGG's reference pathway by orthology. The organism may not use every step.

## Ectoine biosynthesis, aspartate => ectoine (module M00033, partly present)
Step 5: N(gamma)-Acetyldiaminobutyrate <=> Ectoine. Reaction R06979. No gene is listed for this step.

## Dimethylsulfoniopropionate (DMSP) degradation, demethylation pathway, DMSP => methanethiol (module M00990, partly present)
Step 1: S,S-Dimethyl-beta-propiothetin <=> 3-(Methylthio)propanoate. Reaction R10333. No gene is listed for this step.
Step 2: 3-(Methylthio)propanoate <=> 3-(Methylthio)propanoyl-CoA. ATP + 3-(Methylthio)propanoate + CoA <=> AMP + Diphosphate + 3-(Methylthio)propanoyl-CoA (R10820, EC 6.2.1.44). Catalysed by 3-(methylthio)propionyl---CoA ligase: C4K39_2487, C4K39_3055.
Step 3: 3-(Methylthio)propanoyl-CoA <=> 3-(Methylthio)acryloyl-CoA. 3-(Methylthio)propanoyl-CoA + Acceptor <=> 3-(Methylthio)acryloyl-CoA + Reduced acceptor (R11130, EC 1.3.99.41). Catalysed by 3-(methylsulfanyl)propanoyl-CoA dehydrogenase: C4K39_2486, C4K39_3990, C4K39_3992.
Step 4: 3-(Methylthio)acryloyl-CoA <=> Methanethiol + Acetaldehyde. Reaction R10936. No gene is listed for this step.

## Further reactions
Acetyl-CoA <=> Malonyl-CoA. ATP + Acetyl-CoA + HCO3- <=> ADP + Orthophosphate + Malonyl-CoA (R00742, EC 6.4.1.2). Catalysed by acetyl-CoA carboxylase, biotin carboxylase subunit: C4K39_0662, C4K39_3321; acetyl-CoA carboxylase carboxyl transferase subunit alpha: C4K39_1196; acetyl-CoA carboxylase carboxyl transferase subunit beta: C4K39_2118; acetyl-CoA carboxylase biotin carboxyl carrier protein: C4K39_0663, C4K39_3320.
3-Hydroxypropionyl-CoA <=> Propenoyl-CoA. 3-Hydroxypropionyl-CoA <=> Propenoyl-CoA + H2O (R03045, EC 4.2.1.17). Catalysed by enoyl-CoA hydratase: C4K39_5074; 3-hydroxyacyl-CoA dehydrogenase / enoyl-CoA hydratase / 3-hydroxybutyryl-CoA epimerase: C4K39_1911; 3-hydroxyacyl-CoA dehydrogenase / enoyl-CoA hydratase / 3-hydroxybutyryl-CoA epimerase / enoyl-CoA isomerase: C4K39_2042, C4K39_4993.
Propenoyl-CoA <=> Propanoyl-CoA. Propanoyl-CoA + NADP+ <=> Propenoyl-CoA + NADPH + H+ (R00919, EC 1.3.1.-). Catalysed by acrylyl-CoA reductase (NADPH): C4K39_2354.
2-Hydroxymuconate semialdehyde <=> 2-Hydroxymuconate. 2-Hydroxymuconate semialdehyde + NAD+ + H2O <=> 2-Hydroxymuconate + NADH + H+ (R02762, EC 1.2.1.85). Catalysed by aminomuconate-semialdehyde/2-hydroxymuconate-6-semialdehyde dehydrogenase: C4K39_5740.
gamma-Oxalocrotonate <=> 2-Hydroxy-2,4-pentadienoate. gamma-Oxalocrotonate <=> 2-Hydroxy-2,4-pentadienoate + CO2 (R02602, EC 4.1.1.77). Catalysed by 2-oxo-3-hexenedioate decarboxylase: C4K39_5744.
2-Hydroxy-5-methyl-cis,cis-muconic semialdehyde <=> 2-Hydroxy-5-methyl-cis,cis-muconate. 2-Hydroxy-5-methyl-cis,cis-muconic semialdehyde + NAD+ + H2O <=> 2-Hydroxy-5-methyl-cis,cis-muconate + NADH + H+ (R05353, EC 1.2.1.85). Catalysed by aminomuconate-semialdehyde/2-hydroxymuconate-6-semialdehyde dehydrogenase: C4K39_5740.
2-Oxo-5-methyl-cis-muconate <=> 2-Hydroxy-cis-hex-2,4-dienoate. 2-Oxo-5-methyl-cis-muconate <=> 2-Hydroxy-cis-hex-2,4-dienoate + CO2 (R05374, EC 4.1.1.77). Catalysed by 2-oxo-3-hexenedioate decarboxylase: C4K39_5744.
(R)-3-Hydroxybutanoyl-CoA <=> Crotonoyl-CoA. (R)-3-Hydroxybutanoyl-CoA <=> Crotonoyl-CoA + H2O (R03027, EC 4.2.1.55). Catalysed by 3-hydroxybutyryl-CoA dehydratase: C4K39_3276.
Oxaloacetate + Acetyl-CoA <=> Citrate. Citrate + CoA <=> Acetyl-CoA + H2O + Oxaloacetate (R00351, EC 2.3.3.1, 2.3.3.5). Catalysed by citrate synthase: C4K39_1785; 2-methylcitrate synthase: C4K39_1955.
Isocitrate <=> Oxalosuccinate. Isocitrate + NADP+ <=> Oxalosuccinate + NADPH + H+ (R01899, EC 1.1.1.42). Catalysed by isocitrate dehydrogenase: C4K39_5842, C4K39_5843.
Oxalosuccinate <=> 2-Oxoglutarate. Oxalosuccinate <=> 2-Oxoglutarate + CO2 (R00268, EC 1.1.1.42). Catalysed by isocitrate dehydrogenase: C4K39_5842, C4K39_5843.
2-Oxoglutarate <=> L-Glutamate. L-Glutamate + NADP+ + H2O <=> 2-Oxoglutarate + Ammonia + NADPH + H+ (R00248, EC 1.4.1.13, 1.4.1.4). Catalysed by glutamate dehydrogenase (NADP+): C4K39_4312; glutamate synthase (NADPH) large chain: C4K39_0457; glutamate synthase (NADPH) small chain: C4K39_0458.
4-Methylbenzyl alcohol <=> p-Tolualdehyde. 4-Methylbenzyl alcohol + NAD+ <=> p-Tolualdehyde + NADH + H+ (R05282, EC 1.1.1.90). Catalysed by aryl-alcohol dehydrogenase: C4K39_5001.
2-Methylbenzyl alcohol <=> 2-Methylbenzaldehyde. 2-Methylbenzyl alcohol + NAD+ <=> 2-Methylbenzaldehyde + NADH + H+ (R05348, EC 1.1.1.90). Catalysed by aryl-alcohol dehydrogenase: C4K39_5001.
3-Methylbenzyl alcohol <=> 3-Methylbenzaldehyde. 3-Methylbenzyl alcohol + NAD+ <=> 3-Methylbenzaldehyde + NADH + H+ (R05347, EC 1.1.1.90). Catalysed by aryl-alcohol dehydrogenase: C4K39_5001.
2-(1,2-Epoxy-1,2-dihydrophenyl)acetyl-CoA <=> 2-Oxepin-2(3H)-ylideneacetyl-CoA (R09837, EC 5.3.3.18). Catalysed by 2-(1,2-epoxy-1,2-dihydrophenyl)acetyl-CoA isomerase: C4K39_2736, C4K39_5003.
3-Oxo-5,6-dehydrosuberyl-CoA <=> 5-Carboxy-2-pentenoyl-CoA. 3-Oxo-5,6-dehydrosuberyl-CoA + CoA <=> 5-Carboxy-2-pentenoyl-CoA + Acetyl-CoA (R09839, EC 2.3.1.223). Catalysed by 2-(1,2-epoxy-1,2-dihydrophenyl)acetyl-CoA isomerase: C4K39_2736, C4K39_5003.
5-Carboxy-2-pentenoyl-CoA <=> (3S)-3-Hydroxyadipyl-CoA. 5-Carboxy-2-pentenoyl-CoA + H2O <=> (3S)-3-Hydroxyadipyl-CoA (R06942, EC 4.2.1.17). Catalysed by enoyl-CoA hydratase: C4K39_5074; 3-hydroxyacyl-CoA dehydrogenase / enoyl-CoA hydratase / 3-hydroxybutyryl-CoA epimerase: C4K39_1911; 3-hydroxyacyl-CoA dehydrogenase / enoyl-CoA hydratase / 3-hydroxybutyryl-CoA epimerase / enoyl-CoA isomerase: C4K39_2042, C4K39_4993.
(3S)-3-Hydroxyadipyl-CoA <=> 3-Oxoadipyl-CoA. (3S)-3-Hydroxyadipyl-CoA + NAD+ <=> 3-Oxoadipyl-CoA + NADH + H+ (R06941, EC 1.1.1.157, 1.1.1.35). Catalysed by 3-hydroxybutyryl-CoA dehydrogenase: C4K39_2491; 3-hydroxyacyl-CoA dehydrogenase / enoyl-CoA hydratase / 3-hydroxybutyryl-CoA epimerase: C4K39_1911; 3-hydroxyacyl-CoA dehydrogenase / enoyl-CoA hydratase / 3-hydroxybutyryl-CoA epimerase / enoyl-CoA isomerase: C4K39_2042, C4K39_4993.
3-Oxoadipyl-CoA <=> Succinyl-CoA. Succinyl-CoA + Acetyl-CoA <=> CoA + 3-Oxoadipyl-CoA (R00829, EC 2.3.1.16, 2.3.1.174). Catalysed by acetyl-CoA acyltransferase: C4K39_2914, C4K39_4991, C4K39_2043, C4K39_6264; 3-oxoadipyl-CoA thiolase: C4K39_1379.
Acetyl phosphate <=> Acetyl-CoA. Acetyl-CoA + Orthophosphate <=> CoA + Acetyl phosphate (R00230, EC 2.3.1.8). Catalysed by phosphate acetyltransferase: C4K39_0956.
Acetate <=> Acetyl-CoA. ATP + Acetate + CoA <=> AMP + Diphosphate + Acetyl-CoA (R00235, EC 6.2.1.1). Catalysed by acetyl-CoA synthetase: C4K39_3351, C4K39_4372, C4K39_5078.
10-Formyltetrahydrofolate <=> 5,10-Methenyltetrahydrofolate. 5,10-Methenyltetrahydrofolate + H2O <=> 10-Formyltetrahydrofolate + H+ (R01655, EC 3.5.4.9). Catalysed by methylenetetrahydrofolate dehydrogenase (NADP+) / methenyltetrahydrofolate cyclohydrolase: C4K39_5933.
5,10-Methenyltetrahydrofolate <=> 5,10-Methylenetetrahydrofolate. 5,10-Methylenetetrahydrofolate + NADP+ <=> 5,10-Methenyltetrahydrofolate + NADPH (R01220, EC 1.5.1.5). Catalysed by methylenetetrahydrofolate dehydrogenase (NADP+) / methenyltetrahydrofolate cyclohydrolase: C4K39_5933.
5,10-Methylenetetrahydrofolate <=> 5-Methyltetrahydrofolate. 5-Methyltetrahydrofolate + NAD+ <=> 5,10-Methylenetetrahydrofolate + NADH + H+ (R07168, EC 1.5.1.54). Catalysed by methylenetetrahydrofolate reductase (NADH): C4K39_3867.
Cadaverine <=> 5-Aminopentanal. Cadaverine + 2-Oxoglutarate <=> 5-Aminopentanal + L-Glutamate (R12214, EC 2.6.1.82). Catalysed by putrescine aminotransferase: C4K39_4878.
Maleic acid <=> Fumarate (R01087, EC 5.2.1.1). Catalysed by maleate isomerase: C4K39_2913.
2-Dehydro-3-deoxy-D-gluconate <=> 2-Dehydro-3-deoxy-6-phospho-D-gluconate. ATP + 2-Dehydro-3-deoxy-D-gluconate <=> ADP + 2-Dehydro-3-deoxy-6-phospho-D-gluconate (R01541, EC 2.7.1.45). Catalysed by 2-dehydro-3-deoxygluconokinase: C4K39_5556.
3-Oxopropanoate <=> Acetyl-CoA. 3-Oxopropanoate + CoA + NAD+ <=> Acetyl-CoA + CO2 + NADH + H+ (R00705, EC 1.2.1.18, 1.2.1.27). Catalysed by malonate-semialdehyde dehydrogenase (acetylating) / methylmalonate-semialdehyde dehydrogenase: C4K39_0723, C4K39_0736.
3-Oxopropanoate <=> Acetyl-CoA. 3-Oxopropanoate + CoA + NADP+ <=> Acetyl-CoA + CO2 + NADPH + H+ (R00706, EC 1.2.1.18). Catalysed by malonate-semialdehyde dehydrogenase (acetylating) / methylmalonate-semialdehyde dehydrogenase: C4K39_0723, C4K39_0736.
Oxaloacetate <=> Phosphoenolpyruvate. ATP + Oxaloacetate <=> ADP + Phosphoenolpyruvate + CO2 (R00341, EC 4.1.1.49). Catalysed by phosphoenolpyruvate carboxykinase (ATP): C4K39_0288.
(S)-Malate <=> Pyruvate + CO2. (S)-Malate + NADP+ <=> Pyruvate + CO2 + NADPH + H+ (R00216, EC 1.1.1.40). Catalysed by malate dehydrogenase (oxaloacetate-decarboxylating)(NADP+): C4K39_0447.
Benzyl alcohol <=> Benzaldehyde. Benzyl alcohol + NAD+ <=> Benzaldehyde + NADH + H+ (R01763, EC 1.1.1.90). Catalysed by aryl-alcohol dehydrogenase: C4K39_5001.
Nitrate <=> Nitrite. Nitrate + Hydroquinone <=> Nitrite + Quinone + H2O (R09497, EC 1.7.5.1). Catalysed by nitrate reductase / nitrite oxidoreductase, alpha subunit: C4K39_2897; nitrate reductase / nitrite oxidoreductase, beta subunit: C4K39_2898; nitrate reductase gamma subunit: C4K39_2900.
Thiosulfate <=> Tetrathionate. 2 Thiosulfate + 2 Ferricytochrome c <=> Tetrathionate + 2 Ferrocytochrome c (R00029, EC 1.8.2.2). Catalysed by thiosulfate dehydrogenase: C4K39_4633, C4K39_5374.
Thiosulfate <=> Sulfate. Thiosulfate + 5 H2O + 8 Ferricytochrome c <=> 2 Sulfate + 8 Ferrocytochrome c + 10 H+ (R10151). Catalysed by sulfur-oxidizing protein SoxY: C4K39_2536.
Acetaldehyde <=> Acetate. Acetaldehyde + NAD+ + H2O <=> Acetate + NADH + H+ (R00710, EC 1.2.1.3). Catalysed by aldehyde dehydrogenase (NAD+): C4K39_3057, C4K39_5002, C4K39_5611.
Acetate <=> Acetyl-CoA. ATP + Acetate + CoA <=> ADP + Acetyl-CoA + Orthophosphate (R00229, EC 6.2.1.13). Catalysed by acetate---CoA ligase (ADP-forming): C4K39_2738.
Acetaldehyde <=> Acetate. Acetaldehyde + NADP+ + H2O <=> Acetate + NADPH + H+ (R00711, EC 1.2.1.-). Catalysed by aldehyde dehydrogenase: C4K39_2538, C4K39_4180.
Glycolate <=> Glyoxylate. Glycolate + NADP+ <=> Glyoxylate + NADPH + H+ (R00465, EC 1.1.1.79). Catalysed by glyoxylate/hydroxypyruvate/2-ketogluconate reductase: C4K39_1017; glyoxylate/hydroxypyruvate reductase: C4K39_6062.
Glycolate <=> Glyoxylate. Glycolate + Oxygen <=> Glyoxylate + Hydrogen peroxide (R00475, EC 1.1.3.15). Catalysed by glycolate dehydrogenase FAD-linked subunit: C4K39_5761; glycolate dehydrogenase FAD-binding subunit: C4K39_5762; glycolate dehydrogenase iron-sulfur subunit: C4K39_5763.
Glycolate <=> Glyoxylate. Glycolate + Acceptor <=> Glyoxylate + Reduced acceptor (R00476, EC 1.1.99.14). Catalysed by glycolate dehydrogenase FAD-linked subunit: C4K39_5761; glycolate dehydrogenase FAD-binding subunit: C4K39_5762; glycolate dehydrogenase iron-sulfur subunit: C4K39_5763.
Glycolate <=> Glyoxylate. Glycolate + NAD+ <=> Glyoxylate + NADH + H+ (R00717, EC 1.1.1.29). Catalysed by glycerate dehydrogenase: C4K39_4525.
Succinate <=> Succinyl-CoA. Succinyl-CoA + Acetate <=> Acetyl-CoA + Succinate (R10343, EC 2.8.3.18). Catalysed by succinyl-CoA:acetate CoA-transferase: C4K39_0120.
Fumarate + Acetoacetate <=> 4-Fumarylacetoacetate. Acetoacetate + Fumarate <=> 4-Fumarylacetoacetate + H2O (R01364, EC 3.7.1.2). Catalysed by fumarylacetoacetase: C4K39_0983, C4K39_4899.
(S)-Malate <=> Glyoxylate. (S)-Malate + CoA <=> Acetyl-CoA + H2O + Glyoxylate (R00472, EC 2.3.3.9). Catalysed by malate synthase: C4K39_3977.
Pyruvate <=> Phosphoenolpyruvate. ATP + Pyruvate <=> ADP + Phosphoenolpyruvate (R00200, EC 2.7.1.40). Catalysed by pyruvate kinase: C4K39_1769, C4K39_4829.
Phosphonoacetaldehyde <=> Acetaldehyde. Phosphonoacetaldehyde + H2O <=> Acetaldehyde + Orthophosphate (R00747, EC 3.11.1.1). Catalysed by phosphonoacetaldehyde hydrolase: C4K39_5913.
Pyruvate <=> Acetyl-CoA. Pyruvate + CoA + NAD+ <=> Acetyl-CoA + CO2 + NADH + H+ (R00209, EC 1.2.1.104). Catalysed by pyruvate dehydrogenase E1 component: C4K39_0505, C4K39_4647; dihydrolipoyl dehydrogenase: C4K39_0272, C4K39_1792, C4K39_2457; pyruvate dehydrogenase E2 component (dihydrolipoyllysine-residue acetyltransferase): C4K39_0504, C4K39_2498.
Pyruvate + Succinate semialdehyde <=> 2,4-Dihydroxyhept-2-enedioate. Succinate semialdehyde + Pyruvate <=> 2,4-Dihydroxyhept-2-enedioate (R01647, EC 4.1.2.52). Catalysed by 4-hydroxy-2-oxoheptanedioate aldolase: C4K39_3199, C4K39_5347.
Succinate semialdehyde <=> Succinate. Succinate semialdehyde + NAD+ + H2O <=> Succinate + NADH + H+ (R00713, EC 1.2.1.16, 1.2.1.24). Catalysed by succinate-semialdehyde dehydrogenase / glutarate-semialdehyde dehydrogenase: C4K39_0189; succinate-semialdehyde dehydrogenase: C4K39_5789.
Succinate semialdehyde <=> Succinate. Succinate semialdehyde + NADP+ + H2O <=> Succinate + NADPH + H+ (R00714, EC 1.2.1.16, 1.2.1.79). Catalysed by succinate-semialdehyde dehydrogenase / glutarate-semialdehyde dehydrogenase: C4K39_0189; succinate-semialdehyde dehydrogenase: C4K39_5789.
(S)-3-Hydroxybutanoyl-CoA <=> Acetoacetyl-CoA. (S)-3-Hydroxybutanoyl-CoA + NADP+ <=> Acetoacetyl-CoA + NADPH + H+ (R01976, EC 1.1.1.157). Catalysed by 3-hydroxybutyryl-CoA dehydrogenase: C4K39_2491.
4-Methylcatechol <=> 3-Methyl-cis,cis-hexadienedioate. 4-Methylcatechol + Oxygen <=> 3-Methyl-cis,cis-hexadienedioate (R05299, EC 1.13.11.1). Catalysed by catechol 1,2-dioxygenase: C4K39_5814.
3-Methyl-cis,cis-hexadienedioate <=> 3-Methylmuconolactone (R09229, EC 5.5.1.1). Catalysed by muconate cycloisomerase: C4K39_5816.
L-Glutamate <=> L-Glutamine. 2 L-Glutamate + NADP+ <=> L-Glutamine + 2-Oxoglutarate + NADPH + H+ (R00114, EC 1.4.1.13). Catalysed by glutamate synthase (NADPH) large chain: C4K39_0457; glutamate synthase (NADPH) small chain: C4K39_0458.
L-Glutamate <=> 2-Oxoglutarate. L-Glutamate + NAD+ + H2O <=> 2-Oxoglutarate + Ammonia + NADH + H+ (R00243, EC 1.4.1.2). Catalysed by glutamate dehydrogenase: C4K39_5300.
2-Oxoglutarate <=> Succinyl-CoA. 2-Oxoglutarate + CoA + NAD+ <=> Succinyl-CoA + CO2 + NADH + H+ (R08549, EC 1.2.1.105). Catalysed by 2-oxoglutarate dehydrogenase E1 component: C4K39_1790; dihydrolipoyl dehydrogenase: C4K39_0272, C4K39_1792, C4K39_2457; 2-oxoglutarate dehydrogenase E2 component (dihydrolipoamide succinyltransferase): C4K39_1791.
4-Aminobutanoate <=> Succinate semialdehyde. 4-Aminobutanoate + 2-Oxoglutarate <=> Succinate semialdehyde + L-Glutamate (R01648, EC 2.6.1.19). Catalysed by 4-aminobutyrate aminotransferase / (S)-3-amino-2-methylpropionate transaminase / 5-aminovalerate transaminase: C4K39_4742; 5-aminovalerate/4-aminobutyrate aminotransferase: C4K39_0191.
L-Glutamate <=> L-Glutamyl-tRNA(Glu). tRNA(Glu) + L-Glutamate + ATP <=> L-Glutamyl-tRNA(Glu) + Diphosphate + AMP (R05578, EC 6.1.1.17). Catalysed by glutamyl-tRNA synthetase: C4K39_2096.
L-Glutamyl-tRNA(Glu) <=> (S)-4-Amino-5-oxopentanoate. L-Glutamyl-tRNA(Glu) + NADPH + H+ <=> (S)-4-Amino-5-oxopentanoate + tRNA(Glu) + NADP+ (R04109, EC 1.2.1.70). Catalysed by glutamyl-tRNA reductase: C4K39_4485.
(S)-4-Amino-5-oxopentanoate <=> 5-Aminolevulinate. 5-Aminolevulinate <=> (S)-4-Amino-5-oxopentanoate (R02272, EC 5.4.3.8). Catalysed by glutamate-1-semialdehyde 2,1-aminomutase: C4K39_2946, C4K39_4220.
5-Aminolevulinate <=> Porphobilinogen. 2 5-Aminolevulinate <=> Porphobilinogen + 2 H2O (R00036, EC 4.2.1.24). Catalysed by porphobilinogen synthase: C4K39_2195, C4K39_3682.
Porphobilinogen <=> Hydroxymethylbilane. 4 Porphobilinogen + H2O <=> Hydroxymethylbilane + 4 Ammonia (R00084, EC 2.5.1.61). Catalysed by hydroxymethylbilane synthase: C4K39_3662.
Hydroxymethylbilane <=> Uroporphyrinogen III. Hydroxymethylbilane <=> Uroporphyrinogen III + H2O (R03165, EC 4.2.1.75). Catalysed by uroporphyrinogen-III synthase: C4K39_3663.
Uroporphyrinogen III <=> Precorrin 2. 2 S-Adenosyl-L-methionine + Uroporphyrinogen III <=> 2 S-Adenosyl-L-homocysteine + Precorrin 2 (R03194, EC 2.1.1.107). Catalysed by uroporphyrin-III C-methyltransferase / precorrin-2 dehydrogenase / sirohydrochlorin ferrochelatase: C4K39_5829; uroporphyrin-III C-methyltransferase: C4K39_1968, C4K39_2863; uroporphyrin-III C-methyltransferase: C4K39_3664.
Precorrin 2 <=> Sirohydrochlorin. Precorrin 2 + NAD+ <=> Sirohydrochlorin + NADH + H+ (R03947, EC 1.3.1.76). Catalysed by uroporphyrin-III C-methyltransferase / precorrin-2 dehydrogenase / sirohydrochlorin ferrochelatase: C4K39_5829.
Isocitrate <=> Glyoxylate. Isocitrate <=> Succinate + Glyoxylate (R00479, EC 4.1.3.1). Catalysed by isocitrate/methylisocitrate lyase: C4K39_5851.
3-Phospho-D-glycerate <=> 3-Phosphonooxypyruvate. 3-Phospho-D-glycerate + NAD+ <=> 3-Phosphonooxypyruvate + NADH + H+ (R01513, EC 1.1.1.95). Catalysed by D-3-phosphoglycerate dehydrogenase / 2-oxoglutarate reductase: C4K39_3751.
D-Glyceraldehyde 3-phosphate <=> 3-Phospho-D-glycerate. D-Glyceraldehyde 3-phosphate + NADP+ + H2O <=> 3-Phospho-D-glycerate + NADPH + H+ (R01058, EC 1.2.1.9). Catalysed by glyceraldehyde-3-phosphate dehydrogenase (NADP+): C4K39_5674.
D-Ribose 5-phosphate <=> 5-Phospho-alpha-D-ribose 1-diphosphate. ATP + D-Ribose 5-phosphate <=> AMP + 5-Phospho-alpha-D-ribose 1-diphosphate (R01049, EC 2.7.6.1). Catalysed by ribose-phosphate pyrophosphokinase: C4K39_4480.
L-Serine <=> O-Acetyl-L-serine. L-Serine + Acetyl-CoA <=> O-Acetyl-L-serine + CoA (R00586, EC 2.3.1.30). Catalysed by serine O-acetyltransferase: C4K39_0261, C4K39_4660.
Hydrogen sulfide + O-Acetyl-L-serine <=> Acetate + L-Cysteine. O-Acetyl-L-serine + Hydrogen sulfide <=> L-Cysteine + Acetate (R00897, EC 2.5.1.47). Catalysed by cysteine synthase: C4K39_1597.
L-Serine <=> 5,10-Methylenetetrahydromethanopterin. L-Serine + 5,6,7,8-Tetrahydromethanopterin <=> 5,10-Methylenetetrahydromethanopterin + Glycine + H2O (R09099, EC 2.1.2.1). Catalysed by glycine hydroxymethyltransferase: C4K39_3937, C4K39_4297, C4K39_5020.
2-Phospho-D-glycerate <=> 3-Phospho-D-glycerate (R01518, EC 5.4.2.12). Catalysed by 2,3-bisphosphoglycerate-independent phosphoglycerate mutase: C4K39_0381.
6-Phospho-D-gluconate <=> 6-Phospho-2-dehydro-D-gluconate. 6-Phospho-D-gluconate + NAD+ <=> 6-Phospho-2-dehydro-D-gluconate + NADH + H+ (R02032, EC 1.1.1.43). Catalysed by phosphogluconate 2-dehydrogenase: C4K39_5321.
6-Phospho-D-gluconate <=> 6-Phospho-2-dehydro-D-gluconate. 6-Phospho-D-gluconate + NADP+ <=> 6-Phospho-2-dehydro-D-gluconate + NADPH + H+ (R02034, EC 1.1.1.43). Catalysed by phosphogluconate 2-dehydrogenase: C4K39_5321.
alpha-D-Glucose 6-phosphate <=> beta-D-Fructose 6-phosphate (R02740, EC 5.3.1.9). Catalysed by glucose-6-phosphate isomerase: C4K39_4373.
Toluate <=> cis-1,2-Dihydroxy-4-methylcyclohexa-3,5-diene-1-carboxylate. Toluate + Oxygen + NADPH + H+ <=> cis-1,2-Dihydroxy-4-methylcyclohexa-3,5-diene-1-carboxylate + NADP+ (R05291, EC 1.14.12.-). Catalysed by benzoate/toluate 1,2-dioxygenase subunit alpha: C4K39_5812; benzoate/toluate 1,2-dioxygenase subunit beta: C4K39_5811; benzoate/toluate 1,2-dioxygenase reductase component: C4K39_5810.
cis-1,2-Dihydroxy-4-methylcyclohexa-3,5-diene-1-carboxylate <=> 4-Methylcatechol. cis-1,2-Dihydroxy-4-methylcyclohexa-3,5-diene-1-carboxylate + NADP+ <=> 4-Methylcatechol + CO2 + NADPH + H+ (R05293, EC 1.3.1.67). Catalysed by dihydroxycyclohexadiene carboxylate dehydrogenase: C4K39_5809.
Homogentisate <=> 4-Maleylacetoacetate. Homogentisate + Oxygen <=> 4-Maleylacetoacetate (R02519, EC 1.13.11.5). Catalysed by homogentisate 1,2-dioxygenase: C4K39_0982.
4-Maleylacetoacetate <=> 4-Fumarylacetoacetate (R03181, EC 5.2.1.2). Catalysed by maleylacetoacetate isomerase: C4K39_0984.
Benzene-1,2,4-triol <=> 2-Maleylacetate. Benzene-1,2,4-triol + Oxygen <=> 2-Maleylacetate (R03891, EC 1.13.11.37). Catalysed by hydroxyquinol 1,2-dioxygenase: C4K39_2722.
Benzene-1,2,4-triol <=> 3-Hydroxy-cis,cis-muconate. Benzene-1,2,4-triol + Oxygen <=> 3-Hydroxy-cis,cis-muconate (R04061, EC 1.13.11.37). Catalysed by hydroxyquinol 1,2-dioxygenase: C4K39_2722.
4-Hydroxybenzoate <=> Phenol. 4-Hydroxybenzoate <=> Phenol + CO2 (R01238, EC 4.1.1.61). Catalysed by flavin prenyltransferase: C4K39_4183.
3,4-Dihydroxybenzoate <=> 3-Carboxy-cis,cis-muconate. 3,4-Dihydroxybenzoate + Oxygen <=> 3-Carboxy-cis,cis-muconate (R01631, EC 1.13.11.3). Catalysed by protocatechuate 3,4-dioxygenase, alpha subunit: C4K39_4267; protocatechuate 3,4-dioxygenase, beta subunit: C4K39_4266.
Formate <=> CO2. Formate + NAD+ <=> H+ + CO2 + NADH (R00519, EC 1.17.1.9). Catalysed by formate dehydrogenase major subunit: C4K39_0341; formate dehydrogenase iron-sulfur subunit: C4K39_0342; formate dehydrogenase subunit delta: C4K39_0340; formate dehydrogenase subunit gamma: C4K39_0343.
4-Hydroxybenzoate <=> 3,4-Dihydroxybenzoate. 4-Hydroxybenzoate + Oxygen + NADPH + H+ <=> 3,4-Dihydroxybenzoate + NADP+ + H2O (R01298, EC 1.14.13.2). Catalysed by p-hydroxybenzoate 3-monooxygenase: C4K39_4471.
4-Hydroxybenzoate <=> 4-Hydroxybenzoyl-CoA. 4-Hydroxybenzoyl-CoA + H2O <=> 4-Hydroxybenzoate + CoA (R01301, EC 3.1.2.23). Catalysed by 4-hydroxybenzoyl-CoA thioesterase: C4K39_4865.
Benzoate <=> (1R,6S)-1,6-Dihydroxycyclohexa-2,4-diene-1-carboxylate. Benzoate + NADPH + H+ + Oxygen <=> (1R,6S)-1,6-Dihydroxycyclohexa-2,4-diene-1-carboxylate + NADP+ (R05622, EC 1.14.12.10). Catalysed by benzoate/toluate 1,2-dioxygenase subunit alpha: C4K39_5812; benzoate/toluate 1,2-dioxygenase subunit beta: C4K39_5811; benzoate/toluate 1,2-dioxygenase reductase component: C4K39_5810.
Methylamine <=> Formaldehyde. Methylamine + H2O + 2 Amicyanin <=> Formaldehyde + Ammonia + 2 Reduced amicyanin + 2 H+ (R00606, EC 1.4.9.1). Catalysed by methylamine dehydrogenase light chain: C4K39_3041; methylamine dehydrogenase heavy chain: C4K39_3038.
Formaldehyde <=> Formate. Formaldehyde + NAD+ + H2O <=> Formate + NADH + H+ (R00604, EC 1.2.1.46). Catalysed by glutathione-independent formaldehyde dehydrogenase: C4K39_3943.
S-(Hydroxymethyl)glutathione <=> S-Formylglutathione. S-(Hydroxymethyl)glutathione + NAD+ <=> S-Formylglutathione + NADH + H+ (R06983, EC 1.1.1.284). Catalysed by S-(hydroxymethyl)glutathione dehydrogenase / alcohol dehydrogenase: C4K39_1205, C4K39_2435.
S-Formylglutathione <=> Formate. S-Formylglutathione + H2O <=> Formate + Glutathione (R00527, EC 3.1.2.12). Catalysed by S-formylglutathione hydrolase: C4K39_1206, C4K39_2437.
D-Gluconic acid <=> 6-Phospho-D-gluconate. ATP + D-Gluconic acid <=> ADP + 6-Phospho-D-gluconate (R01737, EC 2.7.1.12). Catalysed by gluconokinase: C4K39_3295.
D-Gluconic acid <=> 2-Keto-D-gluconic acid. D-Gluconic acid + NADP+ <=> 2-Keto-D-gluconic acid + NADPH + H+ (R01739, EC 1.1.1.215). Catalysed by glyoxylate/hydroxypyruvate/2-ketogluconate reductase: C4K39_1017.
2-Keto-D-gluconic acid <=> 6-Phospho-2-dehydro-D-gluconate. ATP + 2-Keto-D-gluconic acid <=> ADP + 6-Phospho-2-dehydro-D-gluconate (R02658, EC 2.7.1.13). Catalysed by dehydrogluconokinase: C4K39_5319.
D-Gluconic acid <=> 2-Keto-D-gluconic acid. D-Gluconic acid + FAD <=> 2-Keto-D-gluconic acid + FADH2 (R01741, EC 1.1.99.3). Catalysed by gluconate 2-dehydrogenase alpha chain: C4K39_0060; gluconate 2-dehydrogenase gamma chain: C4K39_0059; gluconate 2-dehydrogenase (acceptor) , cytochrome c subunit: C4K39_0061.
L-Aspartate 4-semialdehyde <=> (2S,4S)-4-Hydroxy-2,3,4,5-tetrahydrodipicolinate. L-Aspartate 4-semialdehyde + Pyruvate <=> (2S,4S)-4-Hydroxy-2,3,4,5-tetrahydrodipicolinate + H2O (R10147, EC 4.3.3.7). Catalysed by 4-hydroxy-tetrahydrodipicolinate synthase: C4K39_1438, C4K39_1496, C4K39_2764.
2-Oxohept-3-enedioate <=> 2,4-Dihydroxyhept-2-enedioate. 2-Oxohept-3-enedioate + H2O <=> 2,4-Dihydroxyhept-2-enedioate (R04132, EC 4.2.1.-). Catalysed by 2-oxo-hept-3-ene-1,7-dioate hydratase: C4K39_3200, C4K39_5346.
3-Hydroxypimeloyl-CoA <=> 3-Oxopimeloyl-CoA. 3-Hydroxypimeloyl-CoA + NAD+ <=> 3-Oxopimeloyl-CoA + NADH + H+ (R05305, EC 1.1.1.35). Catalysed by 3-hydroxyacyl-CoA dehydrogenase / enoyl-CoA hydratase / 3-hydroxybutyryl-CoA epimerase: C4K39_1911; 3-hydroxyacyl-CoA dehydrogenase / enoyl-CoA hydratase / 3-hydroxybutyryl-CoA epimerase / enoyl-CoA isomerase: C4K39_2042, C4K39_4993.
3-Oxopimeloyl-CoA <=> Glutaryl-CoA. 3-Oxopimeloyl-CoA + CoA <=> Glutaryl-CoA + Acetyl-CoA (R05586, EC 2.3.1.16). Catalysed by acetyl-CoA acyltransferase: C4K39_2914, C4K39_4991, C4K39_2043, C4K39_6264.
Xanthine <=> Urate. Xanthine + NAD+ + H2O <=> Urate + NADH + H+ (R02103, EC 1.17.1.4). Catalysed by xanthine dehydrogenase small subunit: C4K39_1990; xanthine dehydrogenase large subunit: C4K39_1989.
5-Hydroxyisourate <=> 5-Hydroxy-2-oxo-4-ureido-2,5-dihydro-1H-imidazole-5-carboxylate. 5-Hydroxyisourate + H2O <=> 5-Hydroxy-2-oxo-4-ureido-2,5-dihydro-1H-imidazole-5-carboxylate (R06601, EC 3.5.2.17). Catalysed by 5-hydroxyisourate hydrolase: C4K39_6298.
(S)-Allantoin <=> Allantoate. (S)-Allantoin + H2O <=> Allantoate (R02425, EC 3.5.2.5). Catalysed by allantoinase: C4K39_6299.
Urea <=> HCO3- + Ammonia. Urea + 2 H2O <=> HCO3- + 2 Ammonia (R13420, EC 3.5.1.5). Catalysed by urease subunit alpha: C4K39_0620; urease subunit beta: C4K39_0621; urease subunit gamma: C4K39_0624.
Ammonia <=> L-Glutamine. ATP + L-Glutamate + Ammonia <=> ADP + Orthophosphate + L-Glutamine (R00253, EC 6.3.1.2). Catalysed by glutamine synthetase: C4K39_0392, C4K39_2238, C4K39_2386, C4K39_2556, C4K39_3016, C4K39_3386, C4K39_3732, C4K39_3734.
(S)-Ureidoglycine <=> (S)-Ureidoglycolate. (S)-Ureidoglycine + H2O <=> (S)-Ureidoglycolate + Ammonia (R05554, EC 3.5.3.26). Catalysed by (S)-ureidoglycine aminohydrolase: C4K39_5712.
(S)-Allantoin <=> (R)(-)-Allantoin (R03925, EC 5.1.99.3). Catalysed by allantoin racemase: C4K39_1944.
Acrylic acid <=> Propenoyl-CoA. Acetyl-CoA + Acrylic acid <=> Acetate + Propenoyl-CoA (R05509, EC 2.8.3.12). Catalysed by glutaconate CoA-transferase, subunit A: C4K39_1377; glutaconate CoA-transferase, subunit B: C4K39_1378.
Acrylic acid <=> Acrylamide. Acrylic acid + Ammonia <=> Acrylamide + H2O (R05551, EC 3.5.1.4). Catalysed by amidase: C4K39_1400, C4K39_3952, C4K39_4242, C4K39_5256, C4K39_5646.
3'-Phosphoadenylyl sulfate <=> Adenylyl sulfate. 3'-Phosphoadenylyl sulfate + H2O <=> Adenylyl sulfate + Orthophosphate (R00508, EC 3.1.3.7). Catalysed by 3'(2'), 5'-bisphosphate nucleotidase: C4K39_0302.
O-Succinyl-L-homoserine + Hydrogen sulfide <=> L-Homocysteine + Succinate (R01288, EC 2.5.1.-). Catalysed by O-succinylhomoserine sulfhydrylase: C4K39_2123.
Hydrogen sulfide <=> Polysulfide. n Hydrogen sulfide + n Quinone <=> Polysulfide + n Hydroquinone (R10152, EC 1.8.5.4). Catalysed by sulfide:quinone oxidoreductase: C4K39_2576.
3-Oxoadipate <=> 2-Maleylacetate. 3-Oxoadipate + NAD+ <=> 2-Maleylacetate + NADH + H+ (R02988, EC 1.3.1.32). Catalysed by maleylacetate reductase: C4K39_2724.
3-Oxoadipate <=> 2-Maleylacetate. 3-Oxoadipate + NADP+ <=> 2-Maleylacetate + NADPH + H+ (R02989, EC 1.3.1.32). Catalysed by maleylacetate reductase: C4K39_2724.
Thiosulfate <=> Sulfite. Thiosulfate + Cyanide ion <=> Sulfite + Thiocyanate (R01931, EC 2.8.1.1). Catalysed by thiosulfate/3-mercaptopyruvate sulfurtransferase: C4K39_0548, C4K39_3801; thiosulfate sulfurtransferase: C4K39_4021.
Carbamoyl phosphate <=> Ammonia + CO2. ATP + Ammonia + HCO3- <=> ADP + Carbamoyl phosphate + H2O (R00150, EC 2.7.2.2). Catalysed by carbamate kinase: C4K39_3241.
